Tyrosine, Tryptophan, and Phenylalanine Metabolism in Escherichia coli str. K-12 substr. MG1655
Subsystem of iJO1366 (lolmomarchal/BMI_206_project), a genome-scale metabolic model of Escherichia coli str. K-12 substr. MG1655. It holds 23 reactions and 24 genes.

reaction | equation | compartment | EC | gene rule | PMID
3-deoxy-D-arabino-heptulosonate 7-phosphate synthetase | D-erythrose 4-phosphate(2-) + H2O + phosphonatoenolpyruvate -> 7-phospho-2-dehydro-3-deoxy-D-arabino-heptonate + phosphate | cytoplasm | 4.1.2.15 | aroF [b2601] or aroG [b0754] or aroH [b1704] | -
3-dehydroquinate synthase | 7-phospho-2-dehydro-3-deoxy-D-arabino-heptonate -> 3-dehydroquinate + phosphate | cytoplasm | 4.2.3.4 | aroB [b3389] | -
3-dehydroquinate dehydratase, irreversible | 3-dehydroquinate -> 3-dehydroshikimate + H2O | cytoplasm | 4.2.1.10 | aroD [b1693] | -
shikimate dehydrogenase | 3-dehydroshikimate + hydron + NADPH(4-) <-> NADP(3-) + shikimate | cytoplasm | 1.1.1.25 | ydiB [b1692] or aroE [b3281] | -
shikimate kinase | ATP(4-) + shikimate -> ADP(3-) + hydron + 3-phosphonatoshikimate(3-) | cytoplasm | 2.7.1.71 | aroK [b3390] or aroL [b0388] | -
indole-3-glycerol-phosphate synthase | 1-(2-carboxylatophenylamino)-1-deoxy-D-ribulose 5-phosphate(3-) + hydron -> (1S,2R)-1-C-(indol-3-yl)glycerol 3-phosphate(2-) + CO2 + H2O | cytoplasm | 4.1.1.48 | trpC [b1262] | -
tryptophan synthase (indoleglycerol phosphate) | (1S,2R)-1-C-(indol-3-yl)glycerol 3-phosphate(2-) + L-serine -> glyceraldehyde 3-phosphate(2-) + H2O + L-tryptophan zwitterion | cytoplasm | 4.2.1.20 | trpA [b1260] and trpB [b1261] | -
Tryptophanase (L-tryptophan) | H2O + L-tryptophan zwitterion <-> 3H-indole + ammonium + pyruvate | cytoplasm | 4.1.99.1 | tnaA [b3708] | -
tryptophan synthase (indole) | 3H-indole + L-serine -> H2O + L-tryptophan zwitterion | cytoplasm | 4.2.1.20 | trpA [b1260] and trpB [b1261] | -
tryptophan synthase (indoleglycerol phosphate) | (1S,2R)-1-C-(indol-3-yl)glycerol 3-phosphate(2-) -> glyceraldehyde 3-phosphate(2-) + 3H-indole | cytoplasm | 4.2.1.20 | trpA [b1260] and trpB [b1261] | -
prephenate dehydratase | hydron + prephenate(2-) -> CO2 + H2O + keto-phenylpyruvate | cytoplasm | 4.2.1.51 | pheA [b2599] | -
phenylalanine transaminase | 2-oxoglutarate(2-) + L-phenylalanine zwitterion <-> L-glutamate(1-) + keto-phenylpyruvate | cytoplasm | 2.6.1.58 | tyrB [b4054] or aspC [b0928] or ilvE [b3770] | -
tyrosine transaminase | 2-oxoglutarate(2-) + L-tyrosine <-> 3-(4-hydroxyphenyl)pyruvate + L-glutamate(1-) | cytoplasm | 2.6.1.5 | tyrB [b4054] or aspC [b0928] | -
Quinate dehydrogenase | NAD(1-) + (-)-quinic acid <-> 3-dehydroquinate + 2 hydron + NADH(2-) | cytoplasm | 1.1.1.24, 1.1.1.282 | ydiB [b1692] | -
3-phosphoshikimate 1-carboxyvinyltransferase | phosphonatoenolpyruvate + 3-phosphonatoshikimate(3-) <-> 5-O-(1-carboxylatovinyl)-3-phosphonatoshikimate + phosphate | cytoplasm | 2.5.1.19 | aroA [b0908] | -
chorismate synthase | 5-O-(1-carboxylatovinyl)-3-phosphonatoshikimate -> chorismate(2-) + phosphate | cytoplasm | 4.2.3.5 | aroC [b2329] | -
anthranilate synthase | chorismate(2-) + L-glutamine -> anthranilate + L-glutamate(1-) + hydron + pyruvate | cytoplasm | 4.1.3.27 | trpD [b1263] and trpE [b1264] | -
acetyl-CoA:anthranilate acetyltransferase | acetyl-CoA(4-) + anthranilate -> N-acetylanthranilate + coenzyme A(4-) | cytoplasm | 2.3.1.118 | nhoA [b1463] | -
anthranilate phosphoribosyltransferase | anthranilate + 5-O-phosphonato-alpha-D-ribofuranosyl diphosphate(5-) -> diphosphate(3-) + N-(5-phosphonato-beta-D-ribosyl)anthranilate | cytoplasm | 2.4.2.18 | trpD [b1263] | -
phosphoribosylanthranilate isomerase (irreversible) | N-(5-phosphonato-beta-D-ribosyl)anthranilate -> 1-(2-carboxylatophenylamino)-1-deoxy-D-ribulose 5-phosphate(3-) | cytoplasm | 5.3.1.24 | trpC [b1262] | -
chorismate mutase | chorismate(2-) -> prephenate(2-) | cytoplasm | 5.4.99.5 | pheA [b2599] or tyrA [b2600] | -
prephenate dehydrogenase | NAD(1-) + prephenate(2-) -> 3-(4-hydroxyphenyl)pyruvate + CO2 + NADH(2-) | cytoplasm | 1.3.1.12 | tyrA [b2600] | -
phospho-L-tyrosine phosphatase (periplasmic) | H2O + O(4)-phosphonatotyrosine(2-) -> phosphate + L-tyrosine | periplasm | - | aphA [b4055] | -